One subsystem of Mergem of draft translated to metanetx (mergem v1.1.0) (natJimenez/eukaryo_methods), a genome-scale metabolic model of an organism or community that the file does not name: 3 reactions and 4 genes.
The model file names no subsystems; reactions are grouped by the subsystem or pathway that their identifiers have in BiGG, VMH, KEGG or MetaCyc, so a group may be only a fragment of its pathway.

- phosphoenolpyruvate + N-acetyl-D-mannosamine + H2O => N-acetyl-β-neuraminate + phosphate in the cytosol. N-acetylneuraminate synthase, encoded by gp_EGW__ZERO____SEVEN____NINE____TWO____NINE______FOUR____SIX______ONE__.
- N-acetyl-β-neuraminate + CTP => CMP-N-acetyl-β-neuraminate + diphosphate in the cytosol. N-acylneuraminate cytidylyltransferase, encoded by gp_EGW__ZERO____NINE____THREE____FIVE____ZERO______FOUR____SIX______ONE__ or gp_EGW__ZERO____ZERO____FIVE____SIX____FOUR______FOUR____SIX______ONE__ or gp_EGW__ZERO____SEVEN____NINE____TWO____NINE______FOUR____SIX______ONE__.
- UDP-N-acetyl-α-D-glucosamine + H2O => N-acetyl-α-D-mannosamine + UDP + H+ in the cytosol. UDP-N-acetylglucosamine 2-epimerase, encoded by gp_EGW__ZERO____NINE____NINE____THREE____THREE______FOUR____SIX______ONE__.

Subsystem: CMP-N-acetylneuraminate biosynthesis II (bacteria)